Peptidoglycan biosynthesis in Enorma massiliensis phI
Subsystem of 1118060.3 (emmamglass/ProbioticsAndWomensHealth), a genome-scale metabolic model of Enorma massiliensis phI. It holds 7 reactions and 9 genes.
The model file names no subsystems; reactions are grouped by the subsystem or pathway that their identifiers have in BiGG, VMH, KEGG or MetaCyc, so a group may be only a fragment of its pathway.
Gene identifiers with a prefix, such as bpsp:AH67_00815, appear to be sequence matches in KEGG and can belong to other species.

reaction | equation | compartment | EC | gene rule | PMID
rxn03901_c: Undecaprenyl-diphosphate phosphohydrolase | Bactoprenyl diphosphate + H2O -> Undecaprenylphosphate + Phosphate + 2 H+ | cytosol | 3.6.1.27 | bpsp:AH67_00815 or caer:CSV91_06475 | -
rxn03903_c: Udpmurac(Oyl-L-Ala-D-Gamma-Glu-L-Lys-D-Ala-D-Ala):Undecaprenyl-Phosphate Phospho-N-Acetylmuramoyl-Pentapeptide-Transferase | UDPMurAc(oyl-L-Ala-D-gamma-Glu-L-Lys-D-Ala-D-Ala) + Undecaprenylphosphate <-> MurAc(oyl-L-Ala-D-gamma-Glu-L-Lys-D-Ala-D-Ala)-diphospho- undecaprenol + UMP | cytosol | 2.7.8.13 | caer:CSV91_01530 | -
rxn03904_c: Udp-N-Acetylmuramoyl-L-Alanyl-Gamma-D-Glutamyl-Meso-2,6-Diaminopimeloyl-D-Alanyl-D-Alanine:Undecaprenyl-Phosphate Phospho-N-Acetylmuramoyl-Pentapeptide-Transferase | Undecaprenylphosphate + UDP-N-acetylmuramoyl-L-alanyl-D-glutamyl-6-carboxy-L-lysyl-D-alanyl- D-alanine <-> UMP + Undecaprenyl-diphospho-N-acetylmuramoyl-L-alanyl-D-glutamyl-meso-2-6-diaminopimeloyl-D-alanyl-D-alanine | cytosol | 2.7.8.13 | caer:CSV91_01530 | -
rxn03408_c: Udp-N-Acetyl-D-Glucosamine:Undecaprenyl-Diphospho-N-Acetylmuramoyl-L-Alanyl-Gamma-D-Glutamyl-Meso-2,6-Diaminopimeloyl-D-Alanyl-D-Alanine 4-Beta-N-Acetylglucosaminlytransferase | Undecaprenyl-diphospho-N-acetylmuramoyl-L-alanyl-D-glutamyl-meso-2-6-diaminopimeloyl-D-alanyl-D-alanine + UDP-N-acetylglucosamine <-> Undecaprenyl-diphospho-N-acetylmuramoyl--N-acetylglucosamine-L-ala-D-glu-meso-2-6-diaminopimeloyl-D-ala-D-ala + UDP | cytosol | 2.4.1.227 | caer:CSV91_01545 or lxy:O159_16300 | -
rxn03933_c: Udp-N-Acetyl-D-Glucosamine:N-Acetyl-Alpha-D-Muramyl(Oyl-L-Ala-Gamma-D-Glu-L-Lys-D-Ala-D-Ala)-Diphosphoundecaprenol 4-Beta-N-Acetylglucosaminlytransferase | MurAc(oyl-L-Ala-D-gamma-Glu-L-Lys-D-Ala-D-Ala)-diphospho- undecaprenol + UDP-N-acetylglucosamine <-> Undecaprenyl-diphospho-N-acetylmuramoyl-(N-acetylglucosamine)-L-alanyl-gamma-D-glutamyl-L-lysyl-D-alanyl-D-alanine + UDP | cytosol | 2.4.1.227 | caer:CSV91_01545 or lxy:O159_16300 | -
rxn02009_c: Udp-N-Acetylmuramoyl-L-Alanyl-D-Glutamate:L-Lysine Gamma-Ligase (Adp-Forming) | ATP + L-Lysine + UDP-N-acetylmuramoyl-L-alanyl-D-glutamate -> UDP-N-acetylmuramoyl-L-alanyl-D-glutamyl-L-lysine + ADP + Phosphate + H+ | cytosol | 6.3.2.7 | cgo:Corgl_0162 | -
rxn03140_c: Udp-N-Acetylmuramoyl-L-Alanyl-D-Glutamyl-L-Lysine:Alanyl-D-Alanine Ligase (Adp-Forming) | UDP-N-acetylmuramoyl-L-alanyl-D-glutamyl-L-lysine + ATP + Ala-Ala <-> UDP-N-acetylmuramoyl-L-alanyl-D-glutamyl-L-lysyl-D-alanyl-D-alanine + ADP + Phosphate + H+ | cytosol | 6.3.2.10 | halk:CUU95_12670 or caer:CSV91_01525 or slac:SKTS_14590 | -